Sphingolipid metabolism in Arabidopsis thaliana
Subsystem of AraGEM (desmondlun/MOST), a genome-scale metabolic model of Arabidopsis thaliana. It holds 9 reactions and 78 genes.

- Palmitoyl-CoA + L-Serine_c => 3-Dehydrosphinganine + CoA_c + CO2_c in the cytosol. serine C-palmitoyltransferase, putative (EC 2.3.1.50), encoded by SPT1 or AT3G48790 or LCB2.
- 3-Dehydrosphinganine + NADPH + H+_c => Sphinganine + NADP+ in the cytosol. Sphinganine:NADP+ 3-oxidoreductase (EC 1.1.1.102), no gene assigned.
- ADP_c + Ceramide 1-phosphate => ATP_c + N-Acylsphingosine in the cytosol. putative ceramide kinase (EC 2.7.1.138), no gene assigned.
- Sphinganine 1-phosphate => Ethanolamine phosphate + Hexadecanal in the cytosol. pyridoxal-dependent decarboxylase family protein (EC 4.1.2.27), encoded by DPL1.
- Sphingosine 1-phosphate => Ethanolamine phosphate + Hexadecanal in the cytosol. pyridoxal-dependent decarboxylase family protein (EC 4.1.2.27), encoded by DPL1.
- Dihydroceramide + Reduced acceptor + Oxygen_c => N-Acylsphingosine + Acceptor + 2 H2O_c in the cytosol. fatty acid desaturase family protein (EC 1.14.-.-), encoded by CYP78A8 or CYP86A4 or CYP77B1 or CYP71A18 or CYP71B28 or CYP71B29 or CYP78A5 or CYP71A12 or CYP71A13 or LYC or CYP90D1 or CYP71B16 or CYP71B17 or CYP71B19 or CYP71B21 or CYP71B22 or CYP71B23 or CYP71B3 or CYP71B24 or CYP71B25 or CYP71B4 or CYP71B26 or CYP71B34 or CYP71B35 or CYP71B36 or PAD3 or BR6OX2 or CYP71B38 or BT2 or CYP76G1 or CYP71B5 or CYP71B30P or CYP71B31 or CYP94D2 or DES-1-LIKE or CYP71A19 or CYP71A20 or CYP705A2 or CYP705A3 or CYP82C4 or FAH1 or ROT3 or CYP81H1 or CYP81D5 or CYP81D4 or CYP81D3 or CYP81D2 or CYP81D8 or CYP81F3 or CYP81F4 or CYP91A2 or CYP84A4 or CYP77A9 or CYP77A4 or CPD or CYP78A7 or CYP86B1 or CYP71A15 or CYP71A14 or CYP71B11 or CYP71B12 or CYP71B13 or CYP71B14 or CYP81D1 or BR6OX1 or CYP71A16 or CYP96A4 or LUT2 or CYP81F2 or CYP71B10 or CYP86A1.
- beta-D-Galactosyl-1,4-beta-D-glucosylceramide + H2O_c => Glucosylceramide + beta-D-Galactose in the cytosol. glycosyl hydrolase family 35 protein (EC 3.2.1.23), encoded by BGAL2 or AT3G54440.
- Digalactosylceramide + H2O_c => Galactosylceramide + Galactose in the cytosol. alpha-galactosidase, putative / melibiase, putative / alpha-D-galactoside galactohydrolase, putative (EC 3.2.1.22), encoded by AT3G56310.
- Dihydroceramide + H2O_c => Fatty acid + Sphinganine in the cytosol. alkaline phytoceramidase family / aPHC family (EC 3.5.1.23), no gene assigned.